Biosynthesis of amino acids - Pseudomonas aeruginosa PAO1-VE2
KEGG pathway paei01230
Organism: Pseudomonas aeruginosa PAO1-VE2 (Prokaryotes > Bacteria > other Gammaproteobacteria > Pseudomonas)
Derived from the reference map by orthology, which does not show that the pathway is active here.
Class: Pathway map

## Valine/isoleucine biosynthesis, pyruvate => valine / 2-oxobutanoate => isoleucine (module M00019, complete in this genome)
1. Pyruvate => (S)-2-Acetolactate. (S)-2-Acetolactate + CO2 <=> 2 Pyruvate (R00226, EC 2.2.1.6). Catalysed by acetolactate synthase I/II/III large subunit: N296_1458, N296_2099, N296_3629, N296_4312, ilvB (N296_4859); acetolactate synthase I/III small subunit: ilvN (N296_4858).
2. (S)-2-Acetolactate <=> 3-Hydroxy-3-methyl-2-oxobutanoic acid (R05071, EC 1.1.1.86). Catalysed by ketol-acid reductoisomerase: ilvC (N296_4857).
3. 3-Hydroxy-3-methyl-2-oxobutanoic acid => (R)-2,3-Dihydroxy-3-methylbutanoate. (R)-2,3-Dihydroxy-3-methylbutanoate + NADP+ <=> 3-Hydroxy-3-methyl-2-oxobutanoic acid + NADPH + H+ (R04440, EC 1.1.1.86). Catalysed by ketol-acid reductoisomerase: ilvC.
Alternative to steps 2-3: (S)-2-Acetolactate => (R)-2,3-Dihydroxy-3-methylbutanoate. (R)-2,3-Dihydroxy-3-methylbutanoate + NADP+ <=> (S)-2-Acetolactate + NADPH + H+ (R04439, EC 1.1.1.86). Catalysed by ketol-acid reductoisomerase: ilvC.
4. (R)-2,3-Dihydroxy-3-methylbutanoate => 3-Methyl-2-oxobutanoic acid. (R)-2,3-Dihydroxy-3-methylbutanoate <=> 3-Methyl-2-oxobutanoic acid + H2O (R04441, EC 4.2.1.9). Catalysed by dihydroxy-acid dehydratase: ilvD (N296_362).
5. 3-Methyl-2-oxobutanoic acid <=> L-Valine. L-Valine + 2-Oxoglutarate <=> 3-Methyl-2-oxobutanoic acid + L-Glutamate (R01214, EC 2.6.1.42). Catalysed by branched-chain amino acid aminotransferase: ilvE (N296_5186).
6. New starting compound: 2-Oxobutanoate => (S)-2-Aceto-2-hydroxybutanoate. Pyruvate + 2-Oxobutanoate <=> (S)-2-Aceto-2-hydroxybutanoate + CO2 (R08648, EC 2.2.1.6). Catalysed by acetolactate synthase I/II/III large subunit: N296_1458, N296_2099, N296_3629, N296_4312, ilvB; acetolactate synthase I/III small subunit: ilvN.
7. (S)-2-Aceto-2-hydroxybutanoate <=> (R)-3-Hydroxy-3-methyl-2-oxopentanoate (R05069, EC 1.1.1.86). Catalysed by ketol-acid reductoisomerase: ilvC.
8. (R)-3-Hydroxy-3-methyl-2-oxopentanoate => (R)-2,3-Dihydroxy-3-methylpentanoate. (R)-2,3-Dihydroxy-3-methylpentanoate + NADP+ <=> (R)-3-Hydroxy-3-methyl-2-oxopentanoate + NADPH + H+ (R05068, EC 1.1.1.86). Catalysed by ketol-acid reductoisomerase: ilvC.
9. (R)-2,3-Dihydroxy-3-methylpentanoate => (S)-3-Methyl-2-oxopentanoic acid. (R)-2,3-Dihydroxy-3-methylpentanoate <=> (S)-3-Methyl-2-oxopentanoic acid + H2O (R05070, EC 4.2.1.9). Catalysed by dihydroxy-acid dehydratase: ilvD.
10. (S)-3-Methyl-2-oxopentanoic acid <=> L-Isoleucine. L-Isoleucine + 2-Oxoglutarate <=> (S)-3-Methyl-2-oxopentanoic acid + L-Glutamate (R02199, EC 2.6.1.42). Catalysed by branched-chain amino acid aminotransferase: ilvE.

## Lysine biosynthesis, succinyl-DAP pathway, aspartate => lysine (module M00016, complete in this genome)
1. L-Aspartate => 4-Phospho-L-aspartate. ATP + L-Aspartate <=> ADP + 4-Phospho-L-aspartate (R00480, EC 2.7.2.4). Catalysed by aspartate kinase: N296_932.
2. 4-Phospho-L-aspartate => L-Aspartate 4-semialdehyde. L-Aspartate 4-semialdehyde + Orthophosphate + NADP+ <=> 4-Phospho-L-aspartate + NADPH + H+ (R02291, EC 1.2.1.11). Catalysed by aspartate-semialdehyde dehydrogenase: asd (N296_3226).
3. L-Aspartate 4-semialdehyde => (2S,4S)-4-Hydroxy-2,3,4,5-tetrahydrodipicolinate. L-Aspartate 4-semialdehyde + Pyruvate <=> (2S,4S)-4-Hydroxy-2,3,4,5-tetrahydrodipicolinate + H2O (R10147, EC 4.3.3.7). Catalysed by 4-hydroxy-tetrahydrodipicolinate synthase: dapA (N296_1043), N296_229, N296_4320.
4. (2S,4S)-4-Hydroxy-2,3,4,5-tetrahydrodipicolinate => 2,3,4,5-Tetrahydrodipicolinate. 2,3,4,5-Tetrahydrodipicolinate + NAD+ + H2O <=> (2S,4S)-4-Hydroxy-2,3,4,5-tetrahydrodipicolinate + NADH + H+ (R04198, EC 1.17.1.8). Catalysed by 4-hydroxy-tetrahydrodipicolinate reductase: dapB (N296_4924). Alternatively: 2,3,4,5-Tetrahydrodipicolinate + NADP+ + H2O <=> (2S,4S)-4-Hydroxy-2,3,4,5-tetrahydrodipicolinate + NADPH + H+ (R04199, EC 1.17.1.8). Catalysed by 4-hydroxy-tetrahydrodipicolinate reductase: dapB.
5. 2,3,4,5-Tetrahydrodipicolinate => N-Succinyl-2-L-amino-6-oxoheptanedioate. Succinyl-CoA + 2,3,4,5-Tetrahydrodipicolinate + H2O <=> CoA + N-Succinyl-2-L-amino-6-oxoheptanedioate (R04365, EC 2.3.1.117). Catalysed by 2,3,4,5-tetrahydropyridine-2,6-dicarboxylate N-succinyltransferase: dapD (N296_3790).
6. N-Succinyl-2-L-amino-6-oxoheptanedioate => N-Succinyl-LL-2,6-diaminoheptanedioate. N-Succinyl-LL-2,6-diaminoheptanedioate + 2-Oxoglutarate <=> N-Succinyl-2-L-amino-6-oxoheptanedioate + L-Glutamate (R04475, EC 2.6.1.17). Catalysed by acetylornithine/N-succinyldiaminopimelate aminotransferase: N296_543; N-succinyldiaminopimelate aminotransferase: dapC (N296_3783).
7. N-Succinyl-LL-2,6-diaminoheptanedioate => LL-2,6-Diaminoheptanedioate. N-Succinyl-LL-2,6-diaminoheptanedioate + H2O <=> Succinate + LL-2,6-Diaminoheptanedioate (R02734, EC 3.5.1.18). Catalysed by succinyl-diaminopimelate desuccinylase: dapE (N296_1200).
8. LL-2,6-Diaminoheptanedioate <=> meso-2,6-Diaminoheptanedioate (R02735, EC 5.1.1.7). Catalysed by diaminopimelate epimerase: dapF (N296_5458).
9. meso-2,6-Diaminoheptanedioate => L-Lysine. meso-2,6-Diaminoheptanedioate <=> L-Lysine + CO2 (R00451, EC 4.1.1.20). Catalysed by diaminopimelate decarboxylase: lysA (N296_5457).

## Histidine biosynthesis, PRPP => histidine (module M00026, complete in this genome)
1. 5-Phospho-alpha-D-ribose 1-diphosphate => 1-(5-Phospho-D-ribosyl)-ATP. 1-(5-Phospho-D-ribosyl)-ATP + Diphosphate <=> ATP + 5-Phospho-alpha-D-ribose 1-diphosphate (R01071, EC 2.4.2.17). Catalysed by ATP phosphoribosyltransferase: hisG (N296_4594); ATP phosphoribosyltransferase regulatory subunit: hisZ (N296_5111).
2. 1-(5-Phospho-D-ribosyl)-ATP => Phosphoribosyl-AMP. 1-(5-Phospho-D-ribosyl)-ATP + H2O <=> Phosphoribosyl-AMP + Diphosphate (R04035, EC 3.6.1.31). Catalysed by phosphoribosyl-ATP pyrophosphohydrolase: hisE (N296_5240).
3. Phosphoribosyl-AMP => 5-(5-Phospho-D-ribosylaminoformimino)-1-(5-phosphoribosyl)-imidazole-4-carboxamide. Phosphoribosyl-AMP + H2O <=> 5-(5-Phospho-D-ribosylaminoformimino)-1-(5-phosphoribosyl)-imidazole-4-carboxamide (R04037, EC 3.5.4.19). Catalysed by phosphoribosyl-AMP cyclohydrolase: N296_5239.
4. 5-(5-Phospho-D-ribosylaminoformimino)-1-(5-phosphoribosyl)-imidazole-4-carboxamide <=> N-(5'-Phospho-D-1'-ribulosylformimino)-5-amino-1-(5''-phospho-D-ribosyl)-4-imidazolecarboxamide (R04640, EC 5.3.1.16). Catalysed by phosphoribosylformimino-5-aminoimidazole carboxamide ribotide isomerase: hisA (N296_5314).
5. N-(5'-Phospho-D-1'-ribulosylformimino)-5-amino-1-(5''-phospho-D-ribosyl)-4-imidazolecarboxamide => D-erythro-1-(Imidazol-4-yl)glycerol 3-phosphate. N-(5'-Phospho-D-1'-ribulosylformimino)-5-amino-1-(5''-phospho-D-ribosyl)-4-imidazolecarboxamide + L-Glutamine <=> D-erythro-1-(Imidazol-4-yl)glycerol 3-phosphate + 1-(5'-Phosphoribosyl)-5-amino-4-imidazolecarboxamide + L-Glutamate (R04558, EC 4.3.2.10). Catalysed by imidazole glycerol-phosphate synthase subunit HisF: wbuZ (N296_3263), hisF (N296_5313); imidazole glycerol-phosphate synthase subunit HisH: hisH (N296_5316).
6. D-erythro-1-(Imidazol-4-yl)glycerol 3-phosphate => 3-(Imidazol-4-yl)-2-oxopropyl phosphate. D-erythro-1-(Imidazol-4-yl)glycerol 3-phosphate <=> 3-(Imidazol-4-yl)-2-oxopropyl phosphate + H2O (R03457, EC 4.2.1.19). Catalysed by imidazoleglycerol-phosphate dehydratase: N296_5317.
7. 3-(Imidazol-4-yl)-2-oxopropyl phosphate => L-Histidinol phosphate. L-Histidinol phosphate + 2-Oxoglutarate <=> 3-(Imidazol-4-yl)-2-oxopropyl phosphate + L-Glutamate (R03243, EC 2.6.1.9). Catalysed by histidinol-phosphate aminotransferase: N296_2603, hisC (N296_3276), hisC (N296_4592).
8. L-Histidinol phosphate => L-Histidinol. L-Histidinol phosphate + H2O <=> L-Histidinol + Orthophosphate (R03013, EC 3.1.3.15). Catalysed by histidinol-phosphatase: N296_1183, N296_344.
9. L-Histidinol => L-Histidinal. L-Histidinol + NAD+ <=> L-Histidinal + NADH + H+ (R03012, EC 1.1.1.23). Catalysed by histidinol dehydrogenase: hisD (N296_4593).
10. L-Histidinal => L-Histidine. L-Histidinal + H2O + NAD+ <=> L-Histidine + NADH + H+ (R01163, EC 1.1.1.23). Catalysed by histidinol dehydrogenase: hisD.

## Shikimate pathway, phosphoenolpyruvate + erythrose-4P => chorismate (module M00022, complete in this genome)
1. Phosphoenolpyruvate + D-Erythrose 4-phosphate => 2-Dehydro-3-deoxy-D-arabino-heptonate 7-phosphate. Phosphoenolpyruvate + D-Erythrose 4-phosphate + H2O <=> 2-Dehydro-3-deoxy-D-arabino-heptonate 7-phosphate + Orthophosphate (R01826, EC 2.5.1.54). Catalysed by 3-deoxy-7-phosphoheptulonate synthase: N296_1798, N296_1961, N296_2945, N296_3047, N296_4344.
2. 2-Dehydro-3-deoxy-D-arabino-heptonate 7-phosphate => 3-Dehydroquinate. 2-Dehydro-3-deoxy-D-arabino-heptonate 7-phosphate <=> 3-Dehydroquinate + Orthophosphate (R03083, EC 4.2.3.4). Catalysed by 3-dehydroquinate synthase: aroB (N296_5211).
3. 3-Dehydroquinate => 3-Dehydroshikimate. 3-Dehydroquinate <=> 3-Dehydroshikimate + H2O (R03084, EC 4.2.1.10). Catalysed by 3-dehydroquinate dehydratase II: aroQ (N296_251), aroQ (N296_5016).
4. 3-Dehydroshikimate => Shikimate. Shikimate + NADP+ <=> 3-Dehydroshikimate + NADPH + H+ (R02413, EC 1.1.1.25). Catalysed by shikimate dehydrogenase: aroE (N296_25).
5. Shikimate => Shikimate 3-phosphate. ATP + Shikimate <=> ADP + Shikimate 3-phosphate (R02412, EC 2.7.1.71). Catalysed by shikimate kinase: N296_5212.
6. Shikimate 3-phosphate => 5-O-(1-Carboxyvinyl)-3-phosphoshikimate. Phosphoenolpyruvate + Shikimate 3-phosphate <=> Orthophosphate + 5-O-(1-Carboxyvinyl)-3-phosphoshikimate (R03460, EC 2.5.1.19). Catalysed by cyclohexadieny/prephenate dehydrogenase / 3-phosphoshikimate 1-carboxyvinyltransferase: aroA (N296_3275).
7. 5-O-(1-Carboxyvinyl)-3-phosphoshikimate => Chorismate. 5-O-(1-Carboxyvinyl)-3-phosphoshikimate <=> Chorismate + Orthophosphate (R01714, EC 4.2.3.5). Catalysed by chorismate synthase: aroC (N296_1727).

## Tryptophan biosynthesis, chorismate => tryptophan (module M00023, complete in this genome)
1. Chorismate => Anthranilate. Chorismate + Ammonia <=> Anthranilate + Pyruvate + H2O (R00985, EC 4.1.3.27). Catalysed by anthranilate synthase component I: trpE (N296_1034), trpE (N296_624); anthranilate synthase component II: trpG (N296_1036), trpG (N296_663). Alternatively: Chorismate + L-Glutamine <=> Anthranilate + Pyruvate + L-Glutamate (R00986, EC 4.1.3.27). Catalysed by anthranilate synthase component I: trpE; anthranilate synthase component II: trpG.
2. Anthranilate => N-(5-Phospho-D-ribosyl)anthranilate. N-(5-Phospho-D-ribosyl)anthranilate + Diphosphate <=> Anthranilate + 5-Phospho-alpha-D-ribose 1-diphosphate (R01073, EC 2.4.2.18). Catalysed by anthranilate phosphoribosyltransferase: trpD (N296_664).
3. N-(5-Phospho-D-ribosyl)anthranilate <=> 1-(2-Carboxyphenylamino)-1-deoxy-D-ribulose 5-phosphate (R03509, EC 5.3.1.24). Catalysed by phosphoribosylanthranilate isomerase: N296_3222.
4. 1-(2-Carboxyphenylamino)-1-deoxy-D-ribulose 5-phosphate => Indoleglycerol phosphate. 1-(2-Carboxyphenylamino)-1-deoxy-D-ribulose 5-phosphate <=> Indoleglycerol phosphate + CO2 + H2O (R03508, EC 4.1.1.48). Catalysed by indole-3-glycerol phosphate synthase: N296_665.
5. Indoleglycerol phosphate => L-Tryptophan. L-Serine + Indoleglycerol phosphate <=> L-Tryptophan + D-Glyceraldehyde 3-phosphate + H2O (R02722, EC 4.2.1.20). Catalysed by tryptophan synthase alpha chain: trpA (N296_36); tryptophan synthase beta chain: trpB (N296_37).

## Ornithine biosynthesis, glutamate => ornithine (module M00028, complete in this genome)
1. L-Glutamate => N-Acetyl-L-glutamate. Acetyl-CoA + L-Glutamate <=> CoA + N-Acetyl-L-glutamate (R00259, EC 2.3.1.1). Catalysed by glutamate N-acetyltransferase / amino-acid N-acetyltransferase: argJ (N296_4547); amino-acid N-acetyltransferase: argA (N296_5382); N-acetylglutamate synthase: N296_4680.
2. N-Acetyl-L-glutamate => N-Acetyl-L-glutamate 5-phosphate. ATP + N-Acetyl-L-glutamate <=> ADP + N-Acetyl-L-glutamate 5-phosphate (R02649, EC 2.7.2.8). Catalysed by acetylglutamate kinase: argB (N296_5503).
3. N-Acetyl-L-glutamate 5-phosphate => N-Acetyl-L-glutamate 5-semialdehyde. N-Acetyl-L-glutamate 5-semialdehyde + Orthophosphate + NADP+ <=> N-Acetyl-L-glutamate 5-phosphate + NADPH + H+ (R03443, EC 1.2.1.38). Catalysed by N-acetyl-gamma-glutamyl-phosphate reductase: argC (N296_676).
4. N-Acetyl-L-glutamate 5-semialdehyde => N-Acetylornithine. N-Acetylornithine + 2-Oxoglutarate <=> N-Acetyl-L-glutamate 5-semialdehyde + L-Glutamate (R02283, EC 2.6.1.11). Catalysed by acetylornithine/N-succinyldiaminopimelate aminotransferase: N296_543.
5. N-Acetylornithine => L-Ornithine. N-Acetylornithine + H2O <=> Acetate + L-Ornithine (R00669, EC 3.5.1.16). Catalysed by acetylornithine deacetylase: argE (N296_5383), argE (N296_5574). Alternatively: N-Acetylornithine + L-Glutamate <=> L-Ornithine + N-Acetyl-L-glutamate (R02282, EC 2.3.1.35). Catalysed by glutamate N-acetyltransferase / amino-acid N-acetyltransferase: argJ.

## Glycolysis, core module involving three-carbon compounds (module M00002, complete in this genome)
1. Glycerone phosphate <=> D-Glyceraldehyde 3-phosphate. D-Glyceraldehyde 3-phosphate <=> Glycerone phosphate (R01015, EC 5.3.1.1). Catalysed by triosephosphate isomerase (TIM): tpiA (N296_4913).
2. D-Glyceraldehyde 3-phosphate <=> 3-Phospho-D-glyceroyl phosphate. D-Glyceraldehyde 3-phosphate + Orthophosphate + NAD+ <=> 3-Phospho-D-glyceroyl phosphate + NADH + H+ (R01061, EC 1.2.1.12). Catalysed by glyceraldehyde 3-phosphate dehydrogenase (phosphorylating): gap (N296_3107), gap (N296_3306).
3. 3-Phospho-D-glyceroyl phosphate <=> 3-Phospho-D-glycerate. ATP + 3-Phospho-D-glycerate <=> ADP + 3-Phospho-D-glyceroyl phosphate (R01512, EC 2.7.2.3). Catalysed by phosphoglycerate kinase: pgk (N296_565).
4. 3-Phospho-D-glycerate <=> 2-Phospho-D-glycerate. 2-Phospho-D-glycerate <=> 3-Phospho-D-glycerate (R01518, EC 5.4.2.12). Catalysed by 2,3-bisphosphoglycerate-independent phosphoglycerate mutase: gpmI (N296_5304).
5. 2-Phospho-D-glycerate <=> Phosphoenolpyruvate. 2-Phospho-D-glycerate <=> Phosphoenolpyruvate + H2O (R00658, EC 4.2.1.11). Catalysed by enolase 1/2/3: eno (N296_3759).
6. Phosphoenolpyruvate => Pyruvate. ATP + Pyruvate <=> ADP + Phosphoenolpyruvate (R00200, EC 2.7.1.40). Catalysed by pyruvate kinase: pyk (N296_1540), pyk (N296_4471).

## Threonine biosynthesis, aspartate => homoserine => threonine (module M00018, complete in this genome)
1. L-Aspartate => 4-Phospho-L-aspartate. Reaction R00480 (N296_932), as in step 1 of module M00016.
2. 4-Phospho-L-aspartate => L-Aspartate 4-semialdehyde. Reaction R02291 (asd), as in step 2 of module M00016.
3. L-Aspartate 4-semialdehyde => L-Homoserine. L-Homoserine + NAD+ <=> L-Aspartate 4-semialdehyde + NADH + H+ (R01773, EC 1.1.1.3). Catalysed by homoserine dehydrogenase: N296_3860. Alternatively: L-Homoserine + NADP+ <=> L-Aspartate 4-semialdehyde + NADPH + H+ (R01775, EC 1.1.1.3). Catalysed by homoserine dehydrogenase: N296_3860.
4. L-Homoserine => O-Phospho-L-homoserine. ATP + L-Homoserine <=> ADP + O-Phospho-L-homoserine (R01771, EC 2.7.1.39). Catalysed by phosphoserine / homoserine phosphotransferase: thrH (N296_1805); homoserine kinase type II: thrB (N296_5682).
5. O-Phospho-L-homoserine => L-Threonine. O-Phospho-L-homoserine + H2O <=> L-Threonine + Orthophosphate (R01466, EC 4.2.3.1). Catalysed by threonine synthase: thrC (N296_3859).

## Pentose phosphate pathway, non-oxidative phase, fructose-6P => ribose-5P (module M00007, complete in this genome)
1. D-Fructose 6-phosphate + D-Glyceraldehyde 3-phosphate <=> D-Erythrose 4-phosphate + D-Xylulose 5-phosphate (R01067, EC 2.2.1.1). Catalysed by transketolase: tkt (N296_561).
2. D-Erythrose 4-phosphate + D-Fructose 6-phosphate <=> Sedoheptulose 7-phosphate + D-Glyceraldehyde 3-phosphate. Sedoheptulose 7-phosphate + D-Glyceraldehyde 3-phosphate <=> D-Erythrose 4-phosphate + D-Fructose 6-phosphate (R08575, EC 2.2.1.2). Catalysed by transaldolase: tal (N296_2896).
3. Sedoheptulose 7-phosphate + D-Glyceraldehyde 3-phosphate <=> D-Ribose 5-phosphate + D-Xylulose 5-phosphate (R01641, EC 2.2.1.1). Catalysed by transketolase: tkt.
4. D-Xylulose 5-phosphate <=> D-Ribulose 5-phosphate. D-Ribulose 5-phosphate <=> D-Xylulose 5-phosphate (R01529, EC 5.1.3.1). Catalysed by ribulose-phosphate 3-epimerase: rpe (N296_622).
5. D-Ribulose 5-phosphate <=> D-Ribose 5-phosphate. D-Ribose 5-phosphate <=> D-Ribulose 5-phosphate (R01056, EC 5.3.1.6). Catalysed by ribose 5-phosphate isomerase A: rpiA (N296_338).

## Serine biosynthesis, glycerate-3P => serine (module M00020, complete in this genome)
1. 3-Phospho-D-glycerate <=> 3-Phosphonooxypyruvate. 3-Phospho-D-glycerate + NAD+ <=> 3-Phosphonooxypyruvate + NADH + H+ (R01513, EC 1.1.1.95). Catalysed by D-3-phosphoglycerate dehydrogenase / 2-oxoglutarate reductase: N296_324.
2. 3-Phosphonooxypyruvate <=> O-Phospho-L-serine. O-Phospho-L-serine + 2-Oxoglutarate <=> 3-Phosphonooxypyruvate + L-Glutamate (R04173, EC 2.6.1.52). Catalysed by phosphoserine aminotransferase: serC (N296_3278).
3. O-Phospho-L-serine => L-Serine. O-Phospho-L-serine + H2O <=> L-Serine + Orthophosphate (R00582, EC 3.1.3.3). Catalysed by phosphoserine phosphatase: serB (N296_5132); phosphoserine / homoserine phosphotransferase: thrH.

## Phenylalanine biosynthesis, chorismate => phenylpyruvate => phenylalanine (module M00024, complete in this genome)
1. Chorismate <=> Prephenate (R01715, EC 5.4.99.5). Catalysed by chorismate mutase: N296_5363; chorismate mutase / prephenate dehydratase: pheA (N296_3277).
2. Prephenate => Phenylpyruvate. Prephenate <=> Phenylpyruvate + H2O + CO2 (R01373, EC 4.2.1.51, 4.2.1.91). Catalysed by cyclohexadienyl dehydratase: pheC (N296_3598); chorismate mutase / prephenate dehydratase: pheA.
3. Phenylpyruvate => L-Phenylalanine. L-Phenylalanine + 2-Oxoglutarate <=> Phenylpyruvate + L-Glutamate (R00694, EC 2.6.1.1, 2.6.1.57, 2.6.1.9). Catalysed by aspartate aminotransferase: N296_898; histidinol-phosphate aminotransferase: N296_2603, hisC; aromatic-amino-acid transaminase: N296_3252.

## Tyrosine biosynthesis, chorismate => arogenate => tyrosine (module M00040, complete in this genome)
1. Chorismate => Prephenate. Reaction R01715 (N296_5363, pheA), as in step 1 of module M00024.
2. Prephenate => L-Arogenate. Oxaloacetate + L-Arogenate <=> L-Aspartate + Prephenate (R01731, EC 2.6.1.57). Catalysed by aromatic-amino-acid transaminase: N296_3252.
3. L-Arogenate => L-Tyrosine. L-Arogenate + NAD+ <=> L-Tyrosine + CO2 + NADH + H+ (R00732, EC 1.3.1.43). Catalysed by cyclohexadieny/prephenate dehydrogenase / 3-phosphoshikimate 1-carboxyvinyltransferase: aroA.

## Citrate cycle, first carbon oxidation, oxaloacetate => 2-oxoglutarate (module M00010, complete in this genome)
1. Oxaloacetate + Acetyl-CoA => Citrate. Citrate + CoA <=> Acetyl-CoA + H2O + Oxaloacetate (R00351, EC 2.3.3.1, 2.3.3.5). Catalysed by citrate synthase: gltA (N296_1625); 2-methylcitrate synthase: N296_822.
2. Citrate => Isocitrate. Citrate <=> cis-Aconitate + H2O (R01325, EC 4.2.1.3). Catalysed by aconitate hydratase 2 / 2-methylisocitrate dehydratase: acnB (N296_1835); aconitate hydratase A / 2-methylisocitrate dehydratase: acnA (N296_1606). Then: Isocitrate <=> cis-Aconitate + H2O (R01900, EC 4.2.1.3). Catalysed by aconitate hydratase 2 / 2-methylisocitrate dehydratase: acnB; aconitate hydratase A / 2-methylisocitrate dehydratase: acnA. Alternatively: Citrate <=> Isocitrate (R01324, EC 4.2.1.3). Catalysed by aconitate hydratase 2 / 2-methylisocitrate dehydratase: acnB; aconitate hydratase A / 2-methylisocitrate dehydratase: acnA.
3. Isocitrate => 2-Oxoglutarate. Isocitrate + NADP+ <=> Oxalosuccinate + NADPH + H+ (R01899, EC 1.1.1.42). Catalysed by isocitrate dehydrogenase: icd (N296_2703), N296_2704. Then: Oxalosuccinate <=> 2-Oxoglutarate + CO2 (R00268, EC 1.1.1.42). Catalysed by isocitrate dehydrogenase: icd, N296_2704. Alternatively: Isocitrate + NADP+ <=> 2-Oxoglutarate + CO2 + NADPH + H+ (R00267, EC 1.1.1.42). Catalysed by isocitrate dehydrogenase: icd, N296_2704.

## Proline biosynthesis, glutamate => proline (module M00015, complete in this genome)
1. L-Glutamate => L-Glutamyl 5-phosphate. ATP + L-Glutamate <=> ADP + L-Glutamyl 5-phosphate (R00239, EC 2.7.2.11). Catalysed by glutamate 5-kinase: proB (N296_4715).
2. L-Glutamyl 5-phosphate => L-Glutamate 5-semialdehyde. L-Glutamate 5-semialdehyde + Orthophosphate + NADP+ <=> L-Glutamyl 5-phosphate + NADPH + H+ (R03313, EC 1.2.1.41). Catalysed by glutamate-5-semialdehyde dehydrogenase: proA (N296_4136).
3. L-Glutamate 5-semialdehyde => (S)-1-Pyrroline-5-carboxylate. L-Glutamate 5-semialdehyde <=> (S)-1-Pyrroline-5-carboxylate + H2O (R03314). Non-enzymatic.
4. (S)-1-Pyrroline-5-carboxylate => L-Proline. L-Proline + NADP+ <=> (S)-1-Pyrroline-5-carboxylate + NADPH + H+ (R01251, EC 1.5.1.2). Catalysed by pyrroline-5-carboxylate reductase: proC (N296_404).

## Arginine biosynthesis, ornithine => arginine (module M00844, complete in this genome)
1. Carbamoyl phosphate + L-Ornithine => L-Citrulline. Carbamoyl phosphate + L-Ornithine <=> Orthophosphate + L-Citrulline (R01398, EC 2.1.3.3). Catalysed by ornithine carbamoyltransferase: argF (N296_3660), argF (N296_5349).
2. L-Citrulline + L-Aspartate => N-(L-Arginino)succinate. ATP + L-Citrulline + L-Aspartate <=> AMP + Diphosphate + N-(L-Arginino)succinate (R01954, EC 6.3.4.5). Catalysed by argininosuccinate synthase: argG (N296_3648).
3. N-(L-Arginino)succinate => L-Arginine + Fumarate. N-(L-Arginino)succinate <=> Fumarate + L-Arginine (R01086, EC 4.3.2.1). Catalysed by argininosuccinate lyase: argH (N296_5443).

## Cysteine biosynthesis, serine => cysteine (module M00021, complete in this genome)
1. L-Serine => O-Acetyl-L-serine. L-Serine + Acetyl-CoA <=> O-Acetyl-L-serine + CoA (R00586, EC 2.3.1.30). Catalysed by serine O-acetyltransferase: N296_2170, cysE (N296_3941).
2. O-Acetyl-L-serine + Hydrogen sulfide => L-Cysteine. O-Acetyl-L-serine + Hydrogen sulfide <=> L-Cysteine + Acetate (R00897, EC 2.5.1.47). Catalysed by cysteine synthase: N296_2169, cysK (N296_2791).

## Cysteine biosynthesis, homocysteine + serine => cysteine (module M00338, complete in this genome)
1. L-Serine + L-Homocysteine => L-Cystathionine. L-Serine + L-Homocysteine <=> L-Cystathionine + H2O (R01290, EC 4.2.1.22). Catalysed by cystathionine beta-synthase: N296_410.
2. L-Cystathionine => L-Cysteine. L-Cystathionine + H2O <=> L-Cysteine + Ammonia + 2-Oxobutanoate (R01001, EC 4.4.1.1). Catalysed by cystathionine gamma-lyase: metC (N296_411).

## Methionine biosynthesis, aspartate => homoserine => methionine (module M00017, partly present)
1. L-Aspartate => 4-Phospho-L-aspartate. Reaction R00480 (N296_932), as in step 1 of module M00016.
2. 4-Phospho-L-aspartate => L-Aspartate 4-semialdehyde. Reaction R02291 (asd), as in step 2 of module M00016.
3. L-Aspartate 4-semialdehyde => L-Homoserine. Reaction R01773 (N296_3860), as in step 3 of module M00018. Alternatively: Reaction R01775 (N296_3860), as in step 3 of module M00018.
4. L-Homoserine => O-Succinyl-L-homoserine. Succinyl-CoA + L-Homoserine <=> CoA + O-Succinyl-L-homoserine (R01777, EC 2.3.1.46). Catalysed by homoserine O-acetyltransferase/O-succinyltransferase: metX (N296_400).
5. O-Succinyl-L-homoserine => L-Cystathionine. Reaction R03260. No gene is listed for this step.
6. From the product of step 3: L-Homoserine => O-Phospho-L-homoserine. Reaction R01771 (thrH, thrB), as in step 4 of module M00018.
7. O-Phospho-L-homoserine => L-Cystathionine. Reaction R13363. No gene is listed for this step.
8. L-Cystathionine => L-Homocysteine. Reaction R01286. No gene is listed for this step.
9. L-Homocysteine => L-Methionine. 5-Methyltetrahydrofolate + L-Homocysteine <=> Tetrahydrofolate + L-Methionine (R00946, EC 2.1.1.13). Catalysed by 5-methyltetrahydrofolate--homocysteine methyltransferase: metH (N296_1900). Alternatively: 5-Methyltetrahydropteroyltri-L-glutamate + L-Homocysteine <=> Tetrahydropteroyltri-L-glutamate + L-Methionine (R04405, EC 2.1.1.14). Catalysed by 5-methyltetrahydropteroyltriglutamate--homocysteine methyltransferase: metE (N296_1989).

## Tyrosine biosynthesis, chorismate => HPP => tyrosine (module M00025, partly present)
1. Chorismate => Prephenate. Reaction R01715 (N296_5363, pheA), as in step 1 of module M00024.
2. Prephenate => 3-(4-Hydroxyphenyl)pyruvate. Prephenate + NAD+ <=> 3-(4-Hydroxyphenyl)pyruvate + CO2 + NADH + H+ (R01728, EC 1.3.1.12). Catalysed by cyclohexadieny/prephenate dehydrogenase / 3-phosphoshikimate 1-carboxyvinyltransferase: aroA.
3. 3-(4-Hydroxyphenyl)pyruvate => L-Tyrosine. L-Tyrosine + 2-Oxoglutarate <=> 3-(4-Hydroxyphenyl)pyruvate + L-Glutamate (R00734, EC 2.6.1.1, 2.6.1.57, 2.6.1.9). Catalysed by aspartate aminotransferase: N296_898; histidinol-phosphate aminotransferase: N296_2603, hisC; aromatic-amino-acid transaminase: N296_3252.

## Isoleucine biosynthesis, pyruvate => 2-oxobutanoate (module M00535, partly present)
1. Pyruvate => (R)-2-Methylmalate. Reaction R07399. No gene is listed for this step.
2. (R)-2-Methylmalate => 2-Methylmaleate. (R)-2-Methylmalate <=> 2-Methylmaleate + H2O (R03896, EC 4.2.1.35). Catalysed by 3-isopropylmalate/(R)-2-methylmalate dehydratase large subunit: leuC (N296_3230); 3-isopropylmalate/(R)-2-methylmalate dehydratase small subunit: leuD (N296_3229).
3. 2-Methylmaleate => D-erythro-3-Methylmalate. 2-Methylmaleate + H2O <=> D-erythro-3-Methylmalate (R03898, EC 4.2.1.35). Catalysed by 3-isopropylmalate/(R)-2-methylmalate dehydratase large subunit: leuC; 3-isopropylmalate/(R)-2-methylmalate dehydratase small subunit: leuD.
4. D-erythro-3-Methylmalate => 2-Oxobutanoate. 2-Oxobutanoate + CO2 + NADH + H+ <=> D-erythro-3-Methylmalate + NAD+ (R00994, EC 1.1.1.85). Catalysed by 3-isopropylmalate dehydrogenase: leuB (N296_3227).

## Further reactions
N-Acetyl-L-citrulline => L-Citrulline. N-Acetyl-L-citrulline + H2O <=> Acetate + L-Citrulline (R09107, EC 3.5.1.16). Catalysed by acetylornithine deacetylase: argE.
L-Threonine => 2-Oxobutanoate. L-Threonine <=> 2-Oxobutanoate + Ammonia (R00996, EC 4.3.1.19). Catalysed by threonine dehydratase: ilvA (N296_1366), ilvA (N296_339), N296_878.
L-Methionine => S-Adenosyl-L-methionine. Orthophosphate + Diphosphate + S-Adenosyl-L-methionine <=> ATP + L-Methionine + H2O (R00177, EC 2.5.1.6). Catalysed by S-adenosylmethionine synthetase: metK (N296_559).
D-Fructose 1,6-bisphosphate <=> D-Glyceraldehyde 3-phosphate. D-Fructose 1,6-bisphosphate <=> Glycerone phosphate + D-Glyceraldehyde 3-phosphate (R01068, EC 4.1.2.13). Catalysed by fructose-bisphosphate aldolase, class II: fba (N296_568).
L-Arogenate => L-Phenylalanine. L-Arogenate <=> L-Phenylalanine + H2O + CO2 (R00691, EC 4.2.1.51, 4.2.1.91). Catalysed by cyclohexadienyl dehydratase: pheC; chorismate mutase / prephenate dehydratase: pheA.
D-Ribose 5-phosphate => 5-Phospho-alpha-D-ribose 1-diphosphate. ATP + D-Ribose 5-phosphate <=> AMP + 5-Phospho-alpha-D-ribose 1-diphosphate (R01049, EC 2.7.6.1). Catalysed by ribose-phosphate pyrophosphokinase: prs (N296_4826).
L-Aspartate 4-semialdehyde => L-2,4-Diaminobutanoate. L-Glutamate + L-Aspartate 4-semialdehyde <=> 2-Oxoglutarate + L-2,4-Diaminobutanoate (R06977, EC 2.6.1.76). Catalysed by diaminobutyrate-2-oxoglutarate transaminase: N296_2485.
Pyruvate => Oxaloacetate. ATP + Pyruvate + HCO3- <=> ADP + Orthophosphate + Oxaloacetate (R00344, EC 6.4.1.1). Catalysed by pyruvate carboxylase subunit A: accC (N296_5622); pyruvate carboxylase subunit B: oadA (N296_5621).
3-Methyl-2-oxobutanoic acid => alpha-Isopropylmalate. alpha-Isopropylmalate + CoA <=> Acetyl-CoA + 3-Methyl-2-oxobutanoic acid + H2O (R01213, EC 2.3.3.13). Catalysed by 2-isopropylmalate synthase: leuA (N296_3917).
alpha-Isopropylmalate => (2R,3S)-3-Isopropylmalate. (2R,3S)-3-Isopropylmalate <=> alpha-Isopropylmalate (R10170, EC 4.2.1.33). Catalysed by 3-isopropylmalate/(R)-2-methylmalate dehydratase large subunit: leuC; 3-isopropylmalate/(R)-2-methylmalate dehydratase small subunit: leuD.
(2R,3S)-3-Isopropylmalate => 4-Methyl-2-oxopentanoate. (2R,3S)-3-Isopropylmalate + NAD+ <=> 4-Methyl-2-oxopentanoate + CO2 + NADH + H+ (R10052, EC 1.1.1.85). Catalysed by 3-isopropylmalate dehydrogenase: leuB.
L-Aspartate <=> Oxaloacetate. L-Aspartate + 2-Oxoglutarate <=> Oxaloacetate + L-Glutamate (R00355, EC 2.6.1.1). Catalysed by aspartate aminotransferase: N296_898.
L-Aspartate => L-Asparagine. ATP + L-Aspartate + L-Glutamine + H2O <=> AMP + Diphosphate + L-Asparagine + L-Glutamate (R00578, EC 6.3.5.4). Catalysed by asparagine synthase (glutamine-hydrolysing): asnB (N296_2149), asnB (N296_3582), asnB (N296_55).
L-Glutamate => L-Glutamine. ATP + L-Glutamate + Ammonia <=> ADP + Orthophosphate + L-Glutamine (R00253, EC 6.3.1.2). Catalysed by glutamine synthetase: N296_1610, N296_2104, N296_302, N296_304, N296_3475, glnA (N296_5292), N296_5695, N296_5709.
L-Glutamine => L-Glutamate. 2 L-Glutamate + NADP+ <=> L-Glutamine + 2-Oxoglutarate + NADPH + H+ (R00114, EC 1.4.1.13). Catalysed by glutamate synthase (NADPH) large chain: N296_5209; glutamate synthase (NADPH) small chain: N296_5208.
L-Threonine <=> Glycine. L-Threonine <=> Glycine + Acetaldehyde (R00751, EC 4.1.2.48). Catalysed by threonine aldolase: ltaE (N296_5599), N296_930.
Glycine <=> L-Serine. 5,10-Methylenetetrahydrofolate + Glycine + H2O <=> Tetrahydrofolate + L-Serine (R00945, EC 2.1.2.1). Catalysed by glycine hydroxymethyltransferase: N296_2517, glyA2 (N296_4754), N296_5601.
L-Serine => Pyruvate. L-Serine <=> Pyruvate + Ammonia (R00220, EC 4.3.1.17, 4.3.1.19). Catalysed by L-serine dehydratase: N296_2516, N296_5564; threonine dehydratase: ilvA, N296_878.
2-Oxoglutarate <=> L-Glutamate. L-Alanine + 2-Oxoglutarate <=> Pyruvate + L-Glutamate (R00258, EC 2.6.1.2). Catalysed by alanine-synthesizing transaminase: N296_2930.
(S)-1-Pyrroline-5-carboxylate => L-Proline. L-Proline + NAD+ <=> (S)-1-Pyrroline-5-carboxylate + NADH + H+ (R01248, EC 1.5.1.2). Catalysed by pyrroline-5-carboxylate reductase: proC.
O-Phospho-L-serine => L-Cysteine. O-Phospho-L-serine + Hydrogen sulfide <=> L-Cysteine + Orthophosphate (R07274, EC 2.5.1.47). Catalysed by cysteine synthase: N296_2169, cysK.
L-Phenylalanine => L-Tyrosine. Tetrahydrobiopterin + L-Phenylalanine + Oxygen <=> Dihydrobiopterin + L-Tyrosine + H2O (R01795, EC 1.14.16.1). Catalysed by phenylalanine-4-hydroxylase: phhA (N296_900).
O-Acetyl-L-serine => S-Sulfo-L-cysteine. O-Acetyl-L-serine + Thiosulfate <=> S-Sulfo-L-cysteine + Acetate (R03132, EC 2.5.1.144). Catalysed by S-sulfo-L-cysteine synthase (O-acetyl-L-serine-dependent): cysM (N296_964).
L-Histidinol => L-Histidine. L-Histidinol + 2 NAD+ + H2O <=> L-Histidine + 2 NADH + 2 H+ (R01158, EC 1.1.1.23). Catalysed by histidinol dehydrogenase: hisD.
L-Leucine <=> 4-Methyl-2-oxopentanoate. L-Leucine + 2-Oxoglutarate <=> 4-Methyl-2-oxopentanoate + L-Glutamate (R01090, EC 2.6.1.42). Catalysed by branched-chain amino acid aminotransferase: ilvE.

## Modules complete in this genome
Valine/isoleucine biosynthesis, pyruvate => valine / 2-oxobutanoate => isoleucine (M00019)
Serine biosynthesis, glycerate-3P => serine (M00020)
Cysteine biosynthesis, serine => cysteine (M00021)
Shikimate pathway, phosphoenolpyruvate + erythrose-4P => chorismate (M00022)
Tryptophan biosynthesis, chorismate => tryptophan (M00023)
Phenylalanine biosynthesis, chorismate => phenylpyruvate => phenylalanine (M00024)
Histidine biosynthesis, PRPP => histidine (M00026)
Ornithine biosynthesis, glutamate => ornithine (M00028)
Tyrosine biosynthesis, chorismate => arogenate => tyrosine (M00040)
Cysteine biosynthesis, homocysteine + serine => cysteine (M00338)
Citrate cycle, first carbon oxidation, oxaloacetate => 2-oxoglutarate (M00010)
Glycolysis, core module involving three-carbon compounds (M00002)
PRPP biosynthesis, ribose-5P => PRPP (M00005)
Pentose phosphate pathway, non-oxidative phase, fructose-6P => ribose-5P (M00007)
Proline biosynthesis, glutamate => proline (M00015)
Lysine biosynthesis, succinyl-DAP pathway, aspartate => lysine (M00016)
Threonine biosynthesis, aspartate => homoserine => threonine (M00018)
Isoleucine biosynthesis, threonine => 2-oxobutanoate => isoleucine (M00570)
Leucine biosynthesis, 2-oxoisovalerate => 2-oxoisocaproate (M00432)
Arginine biosynthesis, ornithine => arginine (M00844)
